One subsystem of 2775506928_genes (wtscott31/megasphaera-mjr8396c-gem), a genome-scale metabolic model of an organism or community that the file does not name: 5 reactions and 4 genes.

- H+ + Pyruvate + Glyceraldehyde3-phosphate -> CO2 + 1-deoxy-D-xylulose5-phosphate in the cytosol. 1-Deoxy-D-xylulose-5-phosphate pyruvate-lyase (carboxylating) (EC 2.2.1.7), no gene assigned.
- 1-deoxy-D-xylulose5-phosphate + C-terminal Gly-NH-CH(2)-C(O)SH residue + Iminoglycine -> 2 H2O + (2R,5Z)-4-methyl-5-[2-(phosphonatooxy)ethylidene]-2,5-dihydro-1,3-thiazole-2-carboxylate + C-terminal Gly-Gly residue in the cytosol. thiazole synthase (EC 2.8.1.10), encoded by 2776381241.
- NADPH + S-Adenosyl-L-methionine + L-Tyrosine -> H+ + NADP + L-Methionine + p-Cresol + 5'-Deoxyadenosine + Iminoglycine in the cytosol. 2-iminoacetate synthase (EC 4.1.99.19), encoded by 2776381242.
- L-Cysteine + a [ThiI sulfur-carrier protein]-L-cysteine -> L-Alanine + a ThiI persulfide in the cytosol. RXN-9787 (EC 2.8.1.7), encoded by 2776381641 or 2776382557.
- 2 Reducedferredoxin + a ThiI persulfide + Adenylated-ThiS-Proteins -> AMP + 2 Oxidizedferredoxin + a [ThiI sulfur-carrier protein]-L-cysteine + C-terminal Gly-NH-CH(2)-C(O)SH residue in the cytosol. RXN-9788 (EC 2.8.1.7), encoded by 2776381641 or 2776382557.

Genes: 2776381641, 2776382557, 2776381241, 2776381242

Subsystem: thiazole component of thiamine diphosphate biosynthesis I